A KEGG organism pathway
Organism: Desulfonema limicola (Prokaryotes > Bacteria > Thermodesulfobacteriota > Desulfonema) (part 2 of 6)
Derived from the reference map by orthology, which does not show that the pathway is active here.

Reaction sequence 24
1. Sulfate <=> Adenylyl sulfate. ATP + Sulfate <=> Diphosphate + Adenylyl sulfate (R00529, EC 2.7.7.4). Catalysed by sulfate adenylyltransferase: cysC (dnl_19150), sat (dnl_63560).
2. Adenylyl sulfate <=> Sulfite. AMP + Sulfite + FAD <=> Adenylyl sulfate + FADH2 (R08553, EC 1.8.99.2). Catalysed by adenylylsulfate reductase, subunit A: aprA (dnl_16920); adenylylsulfate reductase, subunit B: aprB (dnl_16910).
3. Sulfite <=> Protein-trisulfide. Protein-trisulfide + NAD+ + 3 H2O <=> Protein dithiol + Sulfite + NADH + H+ (R00861, EC 1.8.1.22). Catalysed by dissimilatory sulfite reductase alpha subunit: dsrA (dnl_18160); dissimilatory sulfite reductase beta subunit: dsrB (dnl_18170).
4. Protein-trisulfide <=> Hydrogen sulfide. Hydrogen sulfide + Protein dithiol + 2 p-Benzoquinone <=> Protein-trisulfide + 2 Hydroquinone (R13227, EC 1.8.5.10). Catalysed by [DsrC]-trisulfide reductase subunit M: dsrM (dnl_60810); [DsrC]-trisulfide reductase subunit K: dsrK (dnl_60820); [DsrC]-trisulfide reductase subunit J: dsrJ (dnl_60830); [DsrC]-trisulfide reductase subunit O: dsrO (dnl_60840); [DsrC]-trisulfide reductase subunit P: dsrP (dnl_60850).

Reaction sequence 25 (genes listed for only part of it)
1. Pyruvate + Thiamin diphosphate => 2-(alpha-Hydroxyethyl)thiamine diphosphate. Pyruvate + Thiamin diphosphate <=> 2-(alpha-Hydroxyethyl)thiamine diphosphate + CO2 (R00014, EC 2.2.1.6). Catalysed by acetolactate synthase I/II/III large subunit: ilvB; acetolactate synthase I/III small subunit: ilvN.
2. 2-(alpha-Hydroxyethyl)thiamine diphosphate + Enzyme N6-(lipoyl)lysine => [Dihydrolipoyllysine-residue acetyltransferase] S-acetyldihydrolipoyllysine + Thiamin diphosphate. Reaction R03270. No gene is listed for this step.
3. [Dihydrolipoyllysine-residue acetyltransferase] S-acetyldihydrolipoyllysine => Acetyl-CoA + Enzyme N6-(dihydrolipoyl)lysine. Reaction R02569. No gene is listed for this step.
- Alternative to steps 1-3: Pyruvate <=> Acetyl-CoA. Pyruvate + CoA + NAD+ <=> Acetyl-CoA + CO2 + NADH + H+ (R00209, EC 1.2.1.104). Catalysed by dihydrolipoyl dehydrogenase: lpdA, dnl_44030. Alternatively: 2 Reduced ferredoxin + Acetyl-CoA + CO2 + 2 H+ <=> 2 Oxidized ferredoxin + Pyruvate + CoA (R01196, EC 1.2.7.1, 1.2.7.11). Catalysed by pyruvate ferredoxin oxidoreductase alpha subunit: porA (dnl_19250); pyruvate ferredoxin oxidoreductase gamma subunit: porC (dnl_21760); 2-oxoglutarate/2-oxoacid ferredoxin oxidoreductase subunit alpha: korA1, korA2, korA3, korA4; 2-oxoglutarate/2-oxoacid ferredoxin oxidoreductase subunit beta: korB1, korB2, korB3, korB4; pyruvate-ferredoxin/flavodoxin oxidoreductase: por (dnl_28500). Alternatively: Pyruvate + CoA + Oxidized flavodoxin <=> Acetyl-CoA + CO2 + Reduced flavodoxin (R10866, EC 1.2.8.1). Catalysed by pyruvate-ferredoxin/flavodoxin oxidoreductase: por.
4. Enzyme N6-(dihydrolipoyl)lysine <=> Enzyme N6-(lipoyl)lysine. Reaction R07618 (lpdA, dnl_44030), as in step 6 of reaction sequence 1.

Reaction sequence 26
1. D-Glucose 1-phosphate <=> dTDP-glucose. dTTP + D-Glucose 1-phosphate <=> Diphosphate + dTDP-glucose (R02328, EC 2.7.7.24). Catalysed by glucose-1-phosphate thymidylyltransferase: rmlA (dnl_54550), rfbA (dnl_56630).
2. dTDP-glucose <=> dTDP-4-oxo-6-deoxy-D-glucose. dTDP-glucose <=> dTDP-4-oxo-6-deoxy-D-glucose + H2O (R06513, EC 4.2.1.46). Catalysed by dTDP-glucose 4,6-dehydratase: rfbB (dnl_14990).
3. dTDP-4-oxo-6-deoxy-D-glucose <=> dTDP-4-dehydro-beta-L-rhamnose (R06514, EC 5.1.3.13). Catalysed by dTDP-4-dehydrorhamnose 3,5-epimerase: rmlC (dnl_54560).
4. dTDP-4-dehydro-beta-L-rhamnose <=> dTDP-L-rhamnose. dTDP-L-rhamnose + NADP+ <=> dTDP-4-dehydro-beta-L-rhamnose + NADPH + H+ (R02777, EC 1.1.1.133). Catalysed by dTDP-4-dehydrorhamnose reductase: rmlD (dnl_54570).

Reaction sequence 27
1. UDP-N-acetyl-alpha-D-glucosamine <=> UDP-N-acetyl-2-amino-2-deoxy-D-glucuronate. UDP-N-acetyl-alpha-D-glucosamine + 2 NAD+ + H2O <=> UDP-N-acetyl-2-amino-2-deoxy-D-glucuronate + 2 NADH + 2 H+ (R00421, EC 1.1.1.136). Catalysed by UDP-N-acetyl-D-glucosamine/UDP-N-acetyl-D-galactosamine dehydrogenase: wecC (dnl_56750).
2. UDP-N-acetyl-2-amino-2-deoxy-D-glucuronate <=> UDP-N-acetyl-D-galactosaminuronic acid (R08706, EC 5.1.3.45). Catalysed by UDP-N-acetylglucosamine/UDP-N-acetyl-alpha-D-glucosaminouronate 4-epimerase: dnl_60190.
3. From the substrate of step 1: UDP-N-acetyl-alpha-D-glucosamine <=> UDP-N-acetyl-D-galactosamine (R00418, EC 5.1.3.7). Catalysed by UDP-N-acetylglucosamine/UDP-N-acetyl-alpha-D-glucosaminouronate 4-epimerase: dnl_60190.
4. UDP-N-acetyl-D-galactosamine <=> UDP-N-acetyl-D-galactosaminuronic acid. UDP-N-acetyl-D-galactosamine + 2 NAD+ + H2O <=> UDP-N-acetyl-D-galactosaminuronic acid + 2 NADH + 2 H+ (R06894, EC 1.1.1.-). Catalysed by UDP-N-acetyl-D-glucosamine/UDP-N-acetyl-D-galactosamine dehydrogenase: wecC.

Reaction sequence 28
1. 3-Phospho-D-glycerate <=> 3-Phosphonooxypyruvate. 3-Phospho-D-glycerate + NAD+ <=> 3-Phosphonooxypyruvate + NADH + H+ (R01513, EC 1.1.1.95). Catalysed by D-3-phosphoglycerate dehydrogenase / 2-oxoglutarate reductase: serA1 (dnl_18890), serA2 (dnl_49320).
2. 3-Phosphonooxypyruvate <=> O-Phospho-L-serine. O-Phospho-L-serine + 2-Oxoglutarate <=> 3-Phosphonooxypyruvate + L-Glutamate (R04173, EC 2.6.1.52). Catalysed by phosphoserine aminotransferase: serC (dnl_44610).
3. O-Phospho-L-serine <=> L-Serine. O-Phospho-L-serine + H2O <=> L-Serine + Orthophosphate (R00582, EC 3.1.3.3). Catalysed by phosphoserine / homoserine phosphotransferase: dnl_05600.

Reaction sequence 29
1. L-Glutamate <=> L-Glutamyl 5-phosphate. ATP + L-Glutamate <=> ADP + L-Glutamyl 5-phosphate (R00239, EC 2.7.2.11). Catalysed by glutamate 5-kinase: proB (dnl_21410).
2. L-Glutamyl 5-phosphate <=> L-Glutamate 5-semialdehyde. L-Glutamate 5-semialdehyde + Orthophosphate + NADP+ <=> L-Glutamyl 5-phosphate + NADPH + H+ (R03313, EC 1.2.1.41). Catalysed by glutamate-5-semialdehyde dehydrogenase: proA (dnl_19010).
3. L-Glutamate 5-semialdehyde <=> (S)-1-Pyrroline-5-carboxylate. L-Glutamate 5-semialdehyde <=> (S)-1-Pyrroline-5-carboxylate + H2O (R03314). Non-enzymatic.
4. (S)-1-Pyrroline-5-carboxylate <=> L-Proline. L-Proline + NADP+ <=> (S)-1-Pyrroline-5-carboxylate + NADPH + H+ (R01251, EC 1.5.1.2). Catalysed by pyrroline-5-carboxylate reductase: proC (dnl_13110).

Reaction sequence 30
1. Phosphatidate <=> CDP-diacylglycerol. CTP + Phosphatidate <=> Diphosphate + CDP-diacylglycerol (R01799, EC 2.7.7.41). Catalysed by phosphatidate cytidylyltransferase: dnl_48730.
2. CDP-diacylglycerol <=> Phosphatidylserine. CDP-diacylglycerol + L-Serine <=> CMP + Phosphatidylserine (R01800, EC 2.7.8.8). Catalysed by CDP-diacylglycerol---serine O-phosphatidyltransferase: dnl_52750.
3. Phosphatidylserine <=> Phosphatidylethanolamine. Phosphatidylserine <=> Phosphatidylethanolamine + CO2 (R02055, EC 4.1.1.65). Catalysed by phosphatidylserine decarboxylase: dnl_01890, dnl_43790, psd (dnl_45450).

Reaction sequence 31
1. Carbamoyl phosphate + L-Ornithine <=> L-Citrulline. Carbamoyl phosphate + L-Ornithine <=> Orthophosphate + L-Citrulline (R01398, EC 2.1.3.3). Catalysed by ornithine carbamoyltransferase: argF (dnl_25740).
2. L-Citrulline + L-Aspartate <=> N-(L-Arginino)succinate. ATP + L-Citrulline + L-Aspartate <=> AMP + Diphosphate + N-(L-Arginino)succinate (R01954, EC 6.3.4.5). Catalysed by argininosuccinate synthase: argG (dnl_46290).
3. N-(L-Arginino)succinate <=> L-Arginine + Fumarate. N-(L-Arginino)succinate <=> Fumarate + L-Arginine (R01086, EC 4.3.2.1). Catalysed by argininosuccinate lyase: argH (dnl_46280).

Reaction sequence 32
1. Siroheme <=> 12,18-Didecarboxysiroheme. Siroheme <=> 12,18-Didecarboxysiroheme + 2 CO2 (R12000, EC 4.1.1.111). Catalysed by siroheme decarboxylase: dnl_04740, dnl_52340.
2. 12,18-Didecarboxysiroheme <=> Fe-coproporphyrin III (R12001). Catalysed by Fe-coproporphyrin III synthase: dnl_52830, dnl_58490.
3. Fe-coproporphyrin III <=> Heme. Fe-coproporphyrin III + 2 S-Adenosyl-L-methionine <=> Heme + 2 CO2 + 2 5'-Deoxyadenosine + 2 L-Methionine (R12002, EC 1.3.98.6). Catalysed by AdoMet-dependent heme synthase: pqqE (dnl_52850).

Reaction sequence 33
1. L-Serine <=> O-Acetyl-L-serine. L-Serine + Acetyl-CoA <=> O-Acetyl-L-serine + CoA (R00586, EC 2.3.1.30). Catalysed by serine O-acetyltransferase: cysE (dnl_18740).
2. O-Acetyl-L-serine + Hydrogen sulfide <=> L-Cysteine. O-Acetyl-L-serine + Hydrogen sulfide <=> L-Cysteine + Acetate (R00897, EC 2.5.1.47). Catalysed by cysteine synthase: cysK (dnl_18750).

Reaction sequence 34
1. (S)-Malate <=> Pyruvate + CO2. (S)-Malate + NADP+ <=> Pyruvate + CO2 + NADPH + H+ (R00216, EC 1.1.1.40). Catalysed by malate dehydrogenase (oxaloacetate-decarboxylating)(NADP+): dnl_23190.
2. Pyruvate <=> Phosphoenolpyruvate. ATP + Pyruvate + Orthophosphate <=> AMP + Phosphoenolpyruvate + Diphosphate (R00206, EC 2.7.9.1). Catalysed by pyruvate, orthophosphate dikinase: ppdK (dnl_29870), dnl_49400.

Reaction sequence 35
1. L-Proline <=> (S)-1-Pyrroline-5-carboxylate. L-Proline + Quinone <=> (S)-1-Pyrroline-5-carboxylate + Hydroquinone (R01253, EC 1.5.5.2). Catalysed by RHH-type transcriptional regulator, proline utilization regulon repressor / proline dehydrogenase / delta 1-pyrroline-5-carboxylate dehydrogenase: rocA (dnl_24310).
2. (S)-1-Pyrroline-5-carboxylate <=> L-Glutamate 5-semialdehyde. L-Glutamate 5-semialdehyde <=> (S)-1-Pyrroline-5-carboxylate + H2O (R03314). Non-enzymatic.
3. L-Glutamate 5-semialdehyde <=> L-Glutamate. L-Glutamate 5-semialdehyde + NADP+ + H2O <=> L-Glutamate + NADPH + H+ (R13148, EC 1.2.1.88). Catalysed by RHH-type transcriptional regulator, proline utilization regulon repressor / proline dehydrogenase / delta 1-pyrroline-5-carboxylate dehydrogenase: rocA.

Reaction sequence 36
1. UDP-glucose <=> UDP-glucuronate. UDP-glucose + H2O + 2 NAD+ <=> UDP-glucuronate + 2 NADH + 2 H+ (R00286, EC 1.1.1.22). Catalysed by UDPglucose 6-dehydrogenase: ugd (dnl_13740).
2. UDP-glucuronate <=> UDP-D-galacturonate (R01385, EC 5.1.3.6). Catalysed by UDP-glucuronate 4-epimerase: dnl_60200.

Reaction sequence 37 (genes listed for only part of it)
1. Palmitoyl-CoA <=> trans-Hexadec-2-enoyl-CoA. Palmitoyl-CoA + FAD <=> trans-Hexadec-2-enoyl-CoA + FADH2 (R01279, EC 1.3.8.7). Catalysed by acyl-CoA dehydrogenase: dnl_42340.
2. trans-Hexadec-2-enoyl-CoA <=> (S)-3-Hydroxyhexadecanoyl-CoA. Reaction R04738. No gene is listed for this step.
3. (S)-3-Hydroxyhexadecanoyl-CoA <=> 3-Oxopalmitoyl-CoA. (S)-3-Hydroxyhexadecanoyl-CoA + NAD+ <=> 3-Oxopalmitoyl-CoA + NADH + H+ (R04737, EC 1.1.1.35). Catalysed by 3-hydroxyacyl-CoA dehydrogenase: fadN (dnl_15240), fadJ (dnl_16060).
4. 3-Oxopalmitoyl-CoA <=> Tetradecanoyl-CoA + Acetyl-CoA. Tetradecanoyl-CoA + Acetyl-CoA <=> CoA + 3-Oxopalmitoyl-CoA (R03991, EC 2.3.1.16). Catalysed by acetyl-CoA acyltransferase: fadA (dnl_15230).
5. Tetradecanoyl-CoA <=> trans-Tetradec-2-enoyl-CoA. Tetradecanoyl-CoA + FAD <=> trans-Tetradec-2-enoyl-CoA + FADH2 (R03990, EC 1.3.8.7). Catalysed by acyl-CoA dehydrogenase: dnl_42340.
6. trans-Tetradec-2-enoyl-CoA <=> (S)-3-Hydroxytetradecanoyl-CoA. Reaction R04740. No gene is listed for this step.
7. (S)-3-Hydroxytetradecanoyl-CoA <=> 3-Oxotetradecanoyl-CoA. (S)-3-Hydroxytetradecanoyl-CoA + NAD+ <=> 3-Oxotetradecanoyl-CoA + NADH (R04739, EC 1.1.1.35). Catalysed by 3-hydroxyacyl-CoA dehydrogenase: fadN, fadJ.
8. 3-Oxotetradecanoyl-CoA <=> Lauroyl-CoA + Acetyl-CoA. Lauroyl-CoA + Acetyl-CoA <=> CoA + 3-Oxotetradecanoyl-CoA (R03858, EC 2.3.1.16). Catalysed by acetyl-CoA acyltransferase: fadA.
9. Lauroyl-CoA <=> 2-trans-Dodecenoyl-CoA. Lauroyl-CoA + FAD <=> 2-trans-Dodecenoyl-CoA + FADH2 (R03857, EC 1.3.8.7). Catalysed by acyl-CoA dehydrogenase: dnl_42340.
10. 2-trans-Dodecenoyl-CoA <=> (S)-3-Hydroxydodecanoyl-CoA. Reaction R04170. No gene is listed for this step.
11. (S)-3-Hydroxydodecanoyl-CoA <=> 3-Oxododecanoyl-CoA. (S)-3-Hydroxydodecanoyl-CoA + NAD+ <=> 3-Oxododecanoyl-CoA + NADH + H+ (R04741, EC 1.1.1.35). Catalysed by 3-hydroxyacyl-CoA dehydrogenase: fadN, fadJ.
12. 3-Oxododecanoyl-CoA <=> Decanoyl-CoA + Acetyl-CoA. Decanoyl-CoA + Acetyl-CoA <=> CoA + 3-Oxododecanoyl-CoA (R04742, EC 2.3.1.16). Catalysed by acetyl-CoA acyltransferase: fadA.
13. Decanoyl-CoA <=> trans-Dec-2-enoyl-CoA. Decanoyl-CoA + FAD <=> trans-Dec-2-enoyl-CoA + FADH2 (R04754, EC 1.3.8.7). Catalysed by acyl-CoA dehydrogenase: dnl_42340.
14. trans-Dec-2-enoyl-CoA <=> (S)-Hydroxydecanoyl-CoA. Reaction R04744. No gene is listed for this step.
15. (S)-Hydroxydecanoyl-CoA <=> 3-Oxodecanoyl-CoA. (S)-Hydroxydecanoyl-CoA + NAD+ <=> 3-Oxodecanoyl-CoA + NADH + H+ (R04743, EC 1.1.1.35). Catalysed by 3-hydroxyacyl-CoA dehydrogenase: fadN, fadJ.
16. 3-Oxodecanoyl-CoA <=> Octanoyl-CoA + Acetyl-CoA. Octanoyl-CoA + Acetyl-CoA <=> CoA + 3-Oxodecanoyl-CoA (R03778, EC 2.3.1.16). Catalysed by acetyl-CoA acyltransferase: fadA.
17. Octanoyl-CoA <=> trans-Oct-2-enoyl-CoA. Octanoyl-CoA + FAD <=> trans-Oct-2-enoyl-CoA + FADH2 (R03777, EC 1.3.8.7). Catalysed by acyl-CoA dehydrogenase: dnl_42340.
18. trans-Oct-2-enoyl-CoA <=> (S)-3-Hydroxyoctanoyl-CoA. Reaction R04746. No gene is listed for this step.
19. (S)-3-Hydroxyoctanoyl-CoA <=> 3-Oxooctanoyl-CoA. (S)-3-Hydroxyoctanoyl-CoA + NAD+ <=> 3-Oxooctanoyl-CoA + NADH + H+ (R04745, EC 1.1.1.35). Catalysed by 3-hydroxyacyl-CoA dehydrogenase: fadN, fadJ.
20. 3-Oxooctanoyl-CoA <=> Hexanoyl-CoA + Acetyl-CoA. Hexanoyl-CoA + Acetyl-CoA <=> CoA + 3-Oxooctanoyl-CoA (R04747, EC 2.3.1.16). Catalysed by acetyl-CoA acyltransferase: fadA.
21. Hexanoyl-CoA <=> trans-Hex-2-enoyl-CoA. Hexanoyl-CoA + FAD <=> trans-Hex-2-enoyl-CoA + FADH2 (R04751, EC 1.3.8.1, 1.3.8.7). Catalysed by butyryl-CoA dehydrogenase: bcd (dnl_39880), dnl_55730; acyl-CoA dehydrogenase: dnl_42340.
22. trans-Hex-2-enoyl-CoA <=> (S)-Hydroxyhexanoyl-CoA. Reaction R04749. No gene is listed for this step.
23. (S)-Hydroxyhexanoyl-CoA <=> 3-Oxohexanoyl-CoA. (S)-Hydroxyhexanoyl-CoA + NAD+ <=> 3-Oxohexanoyl-CoA + NADH + H+ (R04748, EC 1.1.1.35). Catalysed by 3-hydroxyacyl-CoA dehydrogenase: fadN, fadJ.
24. 3-Oxohexanoyl-CoA <=> Butanoyl-CoA + Acetyl-CoA. Acetyl-CoA + Butanoyl-CoA <=> CoA + 3-Oxohexanoyl-CoA (R01177, EC 2.3.1.16, 2.3.1.9). Catalysed by acetyl-CoA C-acetyltransferase: atoB (dnl_39850), thlA (dnl_45950), dnl_51930; acetyl-CoA acyltransferase: fadA.
25. Butanoyl-CoA <=> Crotonoyl-CoA. Butanoyl-CoA + FAD <=> FADH2 + Crotonoyl-CoA (R01175, EC 1.3.8.1, 1.3.8.7). Catalysed by butyryl-CoA dehydrogenase: bcd, dnl_55730; acyl-CoA dehydrogenase: dnl_42340.
26. Crotonoyl-CoA <=> (S)-3-Hydroxybutanoyl-CoA. (S)-3-Hydroxybutanoyl-CoA <=> Crotonoyl-CoA + H2O (R03026, EC 4.2.1.150). Catalysed by short-chain-enoyl-CoA hydratase: dnl_23960, crt (dnl_27460), dnl_30080, dnl_35820.
27. (S)-3-Hydroxybutanoyl-CoA <=> Acetoacetyl-CoA. (S)-3-Hydroxybutanoyl-CoA + NAD+ <=> Acetoacetyl-CoA + NADH + H+ (R01975, EC 1.1.1.35). Catalysed by 3-hydroxyacyl-CoA dehydrogenase: fadN, fadJ.
28. Acetoacetyl-CoA <=> Acetyl-CoA. 2 Acetyl-CoA <=> CoA + Acetoacetyl-CoA (R00238, EC 2.3.1.16, 2.3.1.9). Catalysed by acetyl-CoA C-acetyltransferase: atoB, thlA, dnl_51930; acetyl-CoA acyltransferase: fadA.

Reaction sequence 38 (genes listed for only part of it)
1. Acetyl-CoA <=> Pyruvate. Reaction R01196 (porA, porC, korA1, korA2, korA3, korA4, korB1, korB2, korB3, korB4, por), as in the alternative to steps 1-3 of reaction sequence 25. Alternatively: Reaction R10866 (por), as in the alternative to steps 1-3 of reaction sequence 25.
2. Pyruvate <=> Phosphoenolpyruvate. ATP + Pyruvate + H2O <=> AMP + Phosphoenolpyruvate + Orthophosphate (R00199, EC 2.7.9.2). Catalysed by pyruvate, water dikinase: dnl_19180. Alternatively: Reaction R00206 (ppdK, dnl_49400), as in step 2 of reaction sequence 34.
3. Phosphoenolpyruvate <=> Oxaloacetate. Reaction R00345. No gene is listed for this step.
- Alternative to steps 2-3: Pyruvate <=> Oxaloacetate. ATP + Pyruvate + HCO3- <=> ADP + Orthophosphate + Oxaloacetate (R00344, EC 6.4.1.1). Catalysed by pyruvate carboxylase subunit B: dnl_16480.
4. Oxaloacetate <=> (S)-Malate. Reaction R00342 (mdh), as in step 10 of reaction sequence 1.
5. (S)-Malate <=> Fumarate. Reaction R01082 (fumA), as in step 9 of reaction sequence 1.
6. Fumarate <=> Succinate. Reaction R02164 (sdhA, sdhB, sdhC), as in step 8 of reaction sequence 1.
7. Succinate <=> Succinyl-CoA. Reaction R00405 (sucD, sucC), as in step 7 of reaction sequence 1.
8. Succinyl-CoA <=> 2-Oxoglutarate. Reaction R01197 (korA1, korA2, korA3, korA4, korB1, korB2, korB3, korB4, dnl_14130, dnl_24320, dnl_55110, korC1, korC2, korC3), as in the alternative to steps 4-5 of reaction sequence 1.
9. 2-Oxoglutarate <=> Isocitrate. Reaction R00267 (icd), as in step 3 of reaction sequence 1.
10. Isocitrate <=> cis-Aconitate. Reaction R01900 (acnA), as in step 2 of reaction sequence 1.
11. cis-Aconitate <=> Citrate. Reaction R01325 (acnA), as in step 2 of reaction sequence 1.
12. Citrate <=> (3S)-Citryl-CoA. Reaction R01322. No gene is listed for this step.
13. (3S)-Citryl-CoA <=> Oxaloacetate + Acetyl-CoA. Reaction R00354. No gene is listed for this step.

Reaction sequence 39 (genes listed for only part of it)
1. Uroporphyrinogen III <=> Precorrin 2. 2 S-Adenosyl-L-methionine + Uroporphyrinogen III <=> 2 S-Adenosyl-L-homocysteine + Precorrin 2 (R03194, EC 2.1.1.107). Catalysed by uroporphyrinogen III methyltransferase / synthase: hemD (dnl_63890).
2. Precorrin 2 <=> Sirohydrochlorin. Precorrin 2 + NAD+ <=> Sirohydrochlorin + NADH + H+ (R03947, EC 1.3.1.76). Catalysed by precorrin-2 dehydrogenase: dnl_03920.
3. Sirohydrochlorin <=> Cobalt-sirohydrochlorin. Sirohydrochlorin + Cobalt ion <=> Cobalt-sirohydrochlorin + 2 H+ (R05807, EC 4.99.1.3). Catalysed by sirohydrochlorin cobaltochelatase: dnl_47980, dnl_54350.
4. Cobalt-sirohydrochlorin <=> Cobalt-factor III. Cobalt-sirohydrochlorin + S-Adenosyl-L-methionine <=> Cobalt-factor III + S-Adenosyl-L-homocysteine (R05808, EC 2.1.1.151). Catalysed by precorrin-2/cobalt-factor-2 C20-methyltransferase: cbiL (dnl_54520).
5. Cobalt-factor III <=> Cobalt-precorrin 4. S-Adenosyl-L-methionine + Cobalt-factor III + Reduced acceptor <=> S-Adenosyl-L-homocysteine + Cobalt-precorrin 4 + Acceptor (R11580, EC 2.1.1.272). Catalysed by precorrin-3B C17-methyltransferase / cobalt-factor III methyltransferase: cobJ (dnl_54640).
6. Cobalt-precorrin 4 <=> Cobalt-precorrin 5A. Cobalt-precorrin 4 + S-Adenosyl-L-methionine <=> Cobalt-precorrin 5A + S-Adenosyl-L-homocysteine (R05810, EC 2.1.1.271). Catalysed by precorrin-4/cobalt-precorrin-4 C11-methyltransferase: cobM (dnl_34800).
7. Cobalt-precorrin 5A <=> Cobalt-precorrin 5B. Cobalt-precorrin 5A + H2O <=> Cobalt-precorrin 5B + Acetaldehyde (R07772, EC 3.7.1.12). Catalysed by cobalt-precorrin 5A hydrolase: dnl_54590.
8. Cobalt-precorrin 5B <=> Cobalt-precorrin 6. Cobalt-precorrin 5B + S-Adenosyl-L-methionine <=> Cobalt-precorrin 6 + S-Adenosyl-L-homocysteine (R07773, EC 2.1.1.195). Catalysed by cobalt-precorrin-5B (C1)-methyltransferase: cbiD (dnl_54530).
9. Cobalt-precorrin 6 <=> Cobalt-dihydro-precorrin 6. Reaction R05812. No gene is listed for this step.
10. Cobalt-dihydro-precorrin 6 <=> Cobalt-precorrin 7. Cobalt-dihydro-precorrin 6 + S-Adenosyl-L-methionine <=> Cobalt-precorrin 7 + S-Adenosyl-L-homocysteine + CO2 (R07774, EC 2.1.1.196). Catalysed by precorrin-6B C5,15-methyltransferase / cobalt-precorrin-6B C5,C15-methyltransferase: cbiET (dnl_54540).
11. Cobalt-precorrin 7 <=> Cobalt-precorrin 8. Cobalt-precorrin 7 + S-Adenosyl-L-methionine <=> Cobalt-precorrin 8 + S-Adenosyl-L-homocysteine (R07775, EC 2.1.1.289). Catalysed by precorrin-6B C5,15-methyltransferase / cobalt-precorrin-6B C5,C15-methyltransferase: cbiET.
12. Cobalt-precorrin 8 <=> Cobyrinate (R05814, EC 5.4.99.60). Catalysed by precorrin-8X/cobalt-precorrin-8 methylmutase: cbiC (dnl_54510).
13. Cobyrinate <=> Cob(II)yrinate a,c diamide. Cobyrinate + 2 L-Glutamine + 2 ATP + 2 H2O <=> Cob(II)yrinate a,c diamide + 2 L-Glutamate + 2 ADP + 2 Orthophosphate (R05815, EC 6.3.5.11). Catalysed by cobyrinic acid a,c-diamide synthase: cobB2 (dnl_18190), cobB3 (dnl_18200), cbiA (dnl_54500).

Reaction sequence 40 (genes listed for only part of it)
1. CO2 + D-Ribulose 1,5-bisphosphate <=> 3-Phospho-D-glycerate. Reaction R00024. No gene is listed for this step.
2. 3-Phospho-D-glycerate <=> 3-Phospho-D-glyceroyl phosphate. Reaction R01512 (pgk), as in step 3 of reaction sequence 8.
3. 3-Phospho-D-glyceroyl phosphate <=> D-Glyceraldehyde 3-phosphate. Reaction R01061 (gap, gapB), as in step 2 of reaction sequence 8.
4. D-Glyceraldehyde 3-phosphate <=> Glycerone phosphate. Reaction R01015 (tpiA1), as in step 1 of reaction sequence 8.
5. D-Glyceraldehyde 3-phosphate + Glycerone phosphate <=> D-Fructose 1,6-bisphosphate. D-Fructose 1,6-bisphosphate <=> Glycerone phosphate + D-Glyceraldehyde 3-phosphate (R01068, EC 4.1.2.13). Catalysed by fructose-bisphosphate aldolase, class II: dnl_21600.
6. D-Fructose 1,6-bisphosphate <=> D-Fructose 6-phosphate. Reaction R00762. No gene is listed for this step.
7. D-Fructose 6-phosphate + D-Glyceraldehyde 3-phosphate <=> D-Erythrose 4-phosphate + D-Xylulose 5-phosphate. Reaction R01067 (tkt), as in step 1 of reaction sequence 15.
8. D-Erythrose 4-phosphate + Glycerone phosphate <=> Sedoheptulose 1,7-bisphosphate. Sedoheptulose 1,7-bisphosphate <=> Glycerone phosphate + D-Erythrose 4-phosphate (R01829, EC 4.1.2.13). Catalysed by fructose-bisphosphate aldolase, class II: dnl_21600.
9. From the product of step 7: D-Erythrose 4-phosphate + D-Fructose 6-phosphate <=> Sedoheptulose 7-phosphate + D-Glyceraldehyde 3-phosphate. Reaction R08575 (fsaA), as in step 2 of reaction sequence 15.
10. From the product of step 8: Sedoheptulose 1,7-bisphosphate <=> Sedoheptulose 7-phosphate. Reaction R01845. No gene is listed for this step.
11. Sedoheptulose 7-phosphate + D-Glyceraldehyde 3-phosphate <=> D-Ribose 5-phosphate + D-Xylulose 5-phosphate. Reaction R01641 (tkt), as in step 3 of reaction sequence 15.
12. D-Ribose 5-phosphate <=> D-Ribulose 5-phosphate. Reaction R01056 (rpiB), as in step 5 of reaction sequence 15.
13. From the product of step 11: D-Xylulose 5-phosphate <=> D-Ribulose 5-phosphate. Reaction R01529 (rpe), as in step 4 of reaction sequence 15.
14. D-Ribulose 5-phosphate <=> D-Ribulose 1,5-bisphosphate. Reaction R01523. No gene is listed for this step.

Reaction sequence 41 (genes listed for only part of it)
1. GTP <=> Formamidopyrimidine nucleoside triphosphate. GTP + H2O <=> Formamidopyrimidine nucleoside triphosphate (R00428, EC 3.5.4.16). Catalysed by GTP cyclohydrolase IB: folE (dnl_45410).
2. Formamidopyrimidine nucleoside triphosphate <=> 2,5-Diaminopyrimidine nucleoside triphosphate. Formamidopyrimidine nucleoside triphosphate + H2O <=> 2,5-Diaminopyrimidine nucleoside triphosphate + Formate (R05046, EC 3.5.4.16). Catalysed by GTP cyclohydrolase IB: folE.
3. 2,5-Diaminopyrimidine nucleoside triphosphate <=> 2,5-Diamino-6-(5'-triphosphoryl-3',4'-trihydroxy-2'-oxopentyl)-amino-4-oxopyrimidine (R05048, EC 3.5.4.16). Catalysed by GTP cyclohydrolase IB: folE.
4. 2,5-Diamino-6-(5'-triphosphoryl-3',4'-trihydroxy-2'-oxopentyl)-amino-4-oxopyrimidine <=> 7,8-Dihydroneopterin 3'-triphosphate. 7,8-Dihydroneopterin 3'-triphosphate + H2O <=> 2,5-Diamino-6-(5'-triphosphoryl-3',4'-trihydroxy-2'-oxopentyl)-amino-4-oxopyrimidine (R04639, EC 3.5.4.16). Catalysed by GTP cyclohydrolase IB: folE.
5. 7,8-Dihydroneopterin 3'-triphosphate <=> Dihydroneopterin phosphate. Reaction R04638. No gene is listed for this step.
6. Dihydroneopterin phosphate <=> 7,8-Dihydroneopterin. Reaction R04621. No gene is listed for this step.
- Alternative to steps 5-6: 7,8-Dihydroneopterin 3'-triphosphate <=> 7,8-Dihydroneopterin. 7,8-Dihydroneopterin 3'-triphosphate + 3 H2O <=> 7,8-Dihydroneopterin + 3 Orthophosphate (R04620, EC 3.1.3.1). Catalysed by alkaline phosphatase: phoB (dnl_11760).
7. 7,8-Dihydroneopterin <=> 6-(Hydroxymethyl)-7,8-dihydropterin. Reaction R03504. No gene is listed for this step.
8. 6-(Hydroxymethyl)-7,8-dihydropterin <=> 6-Hydroxymethyl-7,8-dihydropterin diphosphate. ATP + 6-(Hydroxymethyl)-7,8-dihydropterin <=> AMP + 6-Hydroxymethyl-7,8-dihydropterin diphosphate (R03503, EC 2.7.6.3). Catalysed by 2-amino-4-hydroxy-6-hydroxymethyldihydropteridine diphosphokinase: folK (dnl_46250).
9. From the product of step 7: 6-(Hydroxymethyl)-7,8-dihydropterin <=> Dihydropteroate. 6-(Hydroxymethyl)-7,8-dihydropterin + 4-Aminobenzoate <=> Dihydropteroate + H2O (R03066, EC 2.5.1.15). Catalysed by dihydropteroate synthase: folP (dnl_61870).
10. From the product of step 8: 6-Hydroxymethyl-7,8-dihydropterin diphosphate <=> Dihydropteroate. 6-Hydroxymethyl-7,8-dihydropterin diphosphate + 4-Aminobenzoate <=> Diphosphate + Dihydropteroate (R03067, EC 2.5.1.15). Catalysed by dihydropteroate synthase: folP.
11. Dihydropteroate <=> Dihydrofolate. ATP + Dihydropteroate + L-Glutamate <=> ADP + Orthophosphate + Dihydrofolate (R02237, EC 6.3.2.12, 6.3.2.17). Catalysed by dihydrofolate synthase / folylpolyglutamate synthase: folC (dnl_52810).
12. Dihydrofolate <=> Tetrahydrofolate. Reaction R00936 or R00939. No gene is listed for this step.

Reaction sequence 42 (genes listed for only part of it)
1. 5-Phospho-alpha-D-ribose 1-diphosphate <=> 1-(5-Phospho-D-ribosyl)-ATP. 1-(5-Phospho-D-ribosyl)-ATP + Diphosphate <=> ATP + 5-Phospho-alpha-D-ribose 1-diphosphate (R01071, EC 2.4.2.17). Catalysed by ATP phosphoribosyltransferase: hisG (dnl_50650).
2. 1-(5-Phospho-D-ribosyl)-ATP <=> Phosphoribosyl-AMP. Reaction R04035. No gene is listed for this step.
3. Phosphoribosyl-AMP <=> 5-(5-Phospho-D-ribosylaminoformimino)-1-(5-phosphoribosyl)-imidazole-4-carboxamide. Phosphoribosyl-AMP + H2O <=> 5-(5-Phospho-D-ribosylaminoformimino)-1-(5-phosphoribosyl)-imidazole-4-carboxamide (R04037, EC 3.5.4.19). Catalysed by phosphoribosyl-AMP cyclohydrolase: dnl_50640.
4. 5-(5-Phospho-D-ribosylaminoformimino)-1-(5-phosphoribosyl)-imidazole-4-carboxamide <=> N-(5'-Phospho-D-1'-ribulosylformimino)-5-amino-1-(5''-phospho-D-ribosyl)-4-imidazolecarboxamide (R04640, EC 5.3.1.16). Catalysed by phosphoribosylformimino-5-aminoimidazole carboxamide ribotide isomerase: hisA (dnl_43460).
5. N-(5'-Phospho-D-1'-ribulosylformimino)-5-amino-1-(5''-phospho-D-ribosyl)-4-imidazolecarboxamide <=> D-erythro-1-(Imidazol-4-yl)glycerol 3-phosphate. N-(5'-Phospho-D-1'-ribulosylformimino)-5-amino-1-(5''-phospho-D-ribosyl)-4-imidazolecarboxamide + L-Glutamine <=> D-erythro-1-(Imidazol-4-yl)glycerol 3-phosphate + 1-(5'-Phosphoribosyl)-5-amino-4-imidazolecarboxamide + L-Glutamate (R04558, EC 4.3.2.10). Catalysed by imidazole glycerol-phosphate synthase subunit HisF: hisF (dnl_11390); imidazole glycerol-phosphate synthase subunit HisH: hisH (dnl_11400).
6. D-erythro-1-(Imidazol-4-yl)glycerol 3-phosphate <=> 3-(Imidazol-4-yl)-2-oxopropyl phosphate. D-erythro-1-(Imidazol-4-yl)glycerol 3-phosphate <=> 3-(Imidazol-4-yl)-2-oxopropyl phosphate + H2O (R03457, EC 4.2.1.19). Catalysed by imidazoleglycerol-phosphate dehydratase: hisB (dnl_43440).
7. 3-(Imidazol-4-yl)-2-oxopropyl phosphate <=> L-Histidinol phosphate. L-Histidinol phosphate + 2-Oxoglutarate <=> 3-(Imidazol-4-yl)-2-oxopropyl phosphate + L-Glutamate (R03243, EC 2.6.1.9). Catalysed by histidinol-phosphate aminotransferase: dnl_20540.
8. L-Histidinol phosphate <=> L-Histidinol. L-Histidinol phosphate + H2O <=> L-Histidinol + Orthophosphate (R03013, EC 3.1.3.15). Catalysed by histidinol-phosphatase (PHP family): dnl_36760.
9. L-Histidinol <=> L-Histidinal. L-Histidinol + NAD+ <=> L-Histidinal + NADH + H+ (R03012, EC 1.1.1.23). Catalysed by histidinol dehydrogenase: hisD (dnl_33260).
10. L-Histidinal <=> L-Histidine. L-Histidinal + H2O + NAD+ <=> L-Histidine + NADH + H+ (R01163, EC 1.1.1.23). Catalysed by histidinol dehydrogenase: hisD.

Reaction sequence 43 (genes listed for only part of it)
1. 5-Phospho-alpha-D-ribose 1-diphosphate + L-Glutamine <=> 5-Phosphoribosylamine. 5-Phosphoribosylamine + Diphosphate + L-Glutamate <=> L-Glutamine + 5-Phospho-alpha-D-ribose 1-diphosphate + H2O (R01072, EC 2.4.2.14). Catalysed by amidophosphoribosyltransferase: purF (dnl_58500).
2. 5-Phosphoribosylamine <=> 5'-Phosphoribosylglycinamide. ATP + 5-Phosphoribosylamine + Glycine <=> ADP + Orthophosphate + 5'-Phosphoribosylglycinamide (R04144, EC 6.3.4.13). Catalysed by phosphoribosylamine---glycine ligase: purD (dnl_50810).
3. 5'-Phosphoribosylglycinamide <=> 5'-Phosphoribosyl-N-formylglycinamide. 10-Formyltetrahydrofolate + 5'-Phosphoribosylglycinamide <=> Tetrahydrofolate + 5'-Phosphoribosyl-N-formylglycinamide (R04325, EC 2.1.2.2). Catalysed by phosphoribosylglycinamide formyltransferase 1: purN (dnl_12220).
4. 5'-Phosphoribosyl-N-formylglycinamide <=> 2-(Formamido)-N1-(5'-phosphoribosyl)acetamidine. ATP + 5'-Phosphoribosyl-N-formylglycinamide + L-Glutamine + H2O <=> ADP + Orthophosphate + 2-(Formamido)-N1-(5'-phosphoribosyl)acetamidine + L-Glutamate (R04463, EC 6.3.5.3). Catalysed by phosphoribosylformylglycinamidine synthase subunit PurQ / glutaminase: dnl_17150; phosphoribosylformylglycinamidine synthase subunit PurSL: purL (dnl_17160).
5. 2-(Formamido)-N1-(5'-phosphoribosyl)acetamidine <=> Aminoimidazole ribotide. ATP + 2-(Formamido)-N1-(5'-phosphoribosyl)acetamidine <=> ADP + Orthophosphate + Aminoimidazole ribotide (R04208, EC 6.3.3.1). Catalysed by phosphoribosylformylglycinamidine cyclo-ligase: purM (dnl_57440).
6. Aminoimidazole ribotide <=> 5-Carboxyamino-1-(5-phospho-D-ribosyl)imidazole. Reaction R07404. No gene is listed for this step.
7. 5-Carboxyamino-1-(5-phospho-D-ribosyl)imidazole <=> 1-(5-Phospho-D-ribosyl)-5-amino-4-imidazolecarboxylate. Reaction R07405. No gene is listed for this step.
8. 1-(5-Phospho-D-ribosyl)-5-amino-4-imidazolecarboxylate <=> 1-(5'-Phosphoribosyl)-5-amino-4-(N-succinocarboxamide)-imidazole. ATP + 1-(5-Phospho-D-ribosyl)-5-amino-4-imidazolecarboxylate + L-Aspartate <=> ADP + Orthophosphate + 1-(5'-Phosphoribosyl)-5-amino-4-(N-succinocarboxamide)-imidazole (R04591, EC 6.3.2.6). Catalysed by phosphoribosylaminoimidazole-succinocarboxamide synthase: purC (dnl_35780).
9. 1-(5'-Phosphoribosyl)-5-amino-4-(N-succinocarboxamide)-imidazole <=> 1-(5'-Phosphoribosyl)-5-amino-4-imidazolecarboxamide. 1-(5'-Phosphoribosyl)-5-amino-4-(N-succinocarboxamide)-imidazole <=> Fumarate + 1-(5'-Phosphoribosyl)-5-amino-4-imidazolecarboxamide (R04559, EC 4.3.2.2). Catalysed by adenylosuccinate lyase: purB.
10. 1-(5'-Phosphoribosyl)-5-amino-4-imidazolecarboxamide <=> 1-(5'-Phosphoribosyl)-5-formamido-4-imidazolecarboxamide. 10-Formyltetrahydrofolate + 1-(5'-Phosphoribosyl)-5-amino-4-imidazolecarboxamide <=> Tetrahydrofolate + 1-(5'-Phosphoribosyl)-5-formamido-4-imidazolecarboxamide (R04560, EC 2.1.2.3). Catalysed by phosphoribosylaminoimidazolecarboxamide formyltransferase / IMP cyclohydrolase: purH (dnl_28000), dnl_28010.
11. 1-(5'-Phosphoribosyl)-5-formamido-4-imidazolecarboxamide <=> IMP. IMP + H2O <=> 1-(5'-Phosphoribosyl)-5-formamido-4-imidazolecarboxamide (R01127, EC 3.5.4.10). Catalysed by phosphoribosylaminoimidazolecarboxamide formyltransferase / IMP cyclohydrolase: purH, dnl_28010.

Reaction sequence 44
1. UDP-N-acetyl-alpha-D-glucosamine <=> UDP-3-O-(3-hydroxytetradecanoyl)-N-acetylglucosamine. (3R)-3-Hydroxytetradecanoyl-[acyl-carrier protein] + UDP-N-acetyl-alpha-D-glucosamine <=> Acyl-carrier protein + UDP-3-O-(3-hydroxytetradecanoyl)-N-acetylglucosamine (R04567, EC 2.3.1.129). Catalysed by UDP-N-acetylglucosamine acyltransferase: lpxA (dnl_42960).
2. UDP-3-O-(3-hydroxytetradecanoyl)-N-acetylglucosamine <=> UDP-3-O-(3-hydroxytetradecanoyl)-D-glucosamine. UDP-3-O-(3-hydroxytetradecanoyl)-N-acetylglucosamine + H2O <=> UDP-3-O-(3-hydroxytetradecanoyl)-D-glucosamine + Acetate (R04587, EC 3.5.1.108). Catalysed by UDP-3-O-[3-hydroxymyristoyl] N-acetylglucosamine deacetylase: lpxC (dnl_53770).

The pathway described above: Metabolic pathways - Desulfonema limicola
KEGG pathway dli01100
